Leukotriene metabolism in Homo sapiens (part 1 of 2)
Subsystem of blankName (saracardoso/Metabolic_Models), a genome-scale metabolic model of Homo sapiens. It holds 169 reactions and 205 genes.

1. MAR01084, EC 2.3.2.2
   H+ + leukotriene C4 → 5-L-gamma-glutamyl + LTD4  (extracellular)
   Genes: GGT5 or GGT1 or GGTLC2 or GGT7 or GGT2P or GGTLC1 or GGT6
   Evidence: PMID 6122208
   MetaNetX MNXR113275 Closed in the default model.

2. MAR01085, EC 3.4.13.19
   H2O + LTD4 → glycine + leukotriene E4  (extracellular)
   Genes: DPEP1 or DPEP3 or DPEP2
   Evidence: PMID 3563417, 6293969
   KEGG R05055; MetaNetX MNXR109294 Closed in the default model.

3. MAR01088, EC 2.3.1.-
   CoA + H+ + N-acetyl-LTE4 ⇌ acetyl-CoA + leukotriene E4  (cytosol)
   Genes: ZDHHC6 or HHAT or LPCAT2 or NAT14 or SH3GLB1 or ZDHHC8 or PNPLA3 or NAA10 or PORCN or ZDHHC15 or PLA2G15 or ZDHHC2 or YKT6 or NAT9 or NAA40 or LPCAT3 or NAA50 or NAA60 or LPGAT1 or MBOAT7 or PLAAT2 or NAT10 or ZDHHC4 or ESCO1 or MBOAT2 or NAT8 or LIPT1 or LPCAT1 or ZDHHC7 or ZDHHC5 or ZDHHC1 or ZDHHC12 or ZDHHC3 or ZDHHC19 or NAT16 or ZDHHC16 or ESCO2 or MBOAT1 or LCLAT1 or NAA20 or ZDHHC24 or ZDHHC14 or ZDHHC21 or LPCAT4 or ZDHHC13 or ZDHHC22 or MBOAT4 or ZDHHC20 or DGAT2L6 or ZDHHC23 or SATL1 or ZDHHC17 or ZDHHC9 or ZDHHC11 or GLYATL3 or ZDHHC18 or ZDHHC11B or NAA80
   Evidence: PMID 9870464, 9755286, 10833489, 9526099
   MetaNetX MNXR103657

4. MAR01087
   H+ + leukotriene E4 → 11-trans-LTE4  (cytosol)

5. MAR01091, EC 2.3.1.-
   CoA + H+ + N-acetyl-LTE4 ⇌ acetyl-CoA + leukotriene E4  (nucleus)
   Genes: ZDHHC6 or HHAT or LPCAT2 or NAT14 or SH3GLB1 or ZDHHC8 or PNPLA3 or NAA10 or PORCN or ZDHHC15 or PLA2G15 or ZDHHC2 or YKT6 or NAT9 or NAA40 or LPCAT3 or NAA50 or NAA60 or LPGAT1 or MBOAT7 or PLAAT2 or NAT10 or ZDHHC4 or ESCO1 or MBOAT2 or NAT8 or LIPT1 or LPCAT1 or ZDHHC7 or ZDHHC5 or ZDHHC1 or ZDHHC12 or ZDHHC3 or ZDHHC19 or NAT16 or ZDHHC16 or ESCO2 or MBOAT1 or LCLAT1 or NAA20 or ZDHHC24 or ZDHHC14 or ZDHHC21 or LPCAT4 or ZDHHC13 or ZDHHC22 or MBOAT4 or ZDHHC20 or DGAT2L6 or ZDHHC23 or SATL1 or ZDHHC17 or ZDHHC9 or ZDHHC11 or GLYATL3 or ZDHHC18 or ZDHHC11B or NAA80
   Evidence: PMID 9870464, 9755286, 10833489, 9526099
   MetaNetX MNXR103657

6. MAR01093, EC 1.13.11.31, 1.13.11.34
   5,6-epoxytetraene + H2O + NADP+ ⇌ H+ + leukotriene A4 + NADPH + O2  (cytosol)
   Genes: ALOX5 or ALOX12
   Evidence: PMID 10224163, 9870464, 11323741
   MetaNetX MNXR103781

7. MAR01080, EC 3.3.2.6, 3.4.11.6
   H2O + leukotriene A4 → leukotriene B4  (cytosol)
   Genes: LTA4H or RNPEP
   Evidence: PMID 6490615, 2995393
   Rhea 22325, 22324; KEGG R03057; MetaNetX MNXR107919

8. MAR01100, EC 1.1.1.184
   leukotriene B4 + NAD+ → 12-keto-LTB4 + H+ + NADH  (cytosol)
   Genes: DHRS4 or CBR1 or CBR3
   Evidence: PMID 9862787, 11368003, 9799565
   KEGG R03863; MetaNetX MNXR103764, MNXR108484

9. MAR01107, EC 1.14.13.30
   12-keto-LTB4 + H+ + NADPH + O2 → 12-oxo-20-hydroxy-LTB4 + H2O + NADP+  (cytosol)
   Genes: CYP4F11 or CYP4F22 or CYP4F2 or CYP4F8 or CYP4F3
   Evidence: PMID 9799565, 9862787, 11368003
   MetaNetX MNXR103772

10. MAR01109, EC 1.14.13.30
   12-oxo-20-hydroxy-LTB4 + H+ + NADPH + O2 → 12-oxo-20-dihydroxy-LTB4 + H2O + NADP+  (cytosol)
   Genes: CYP4F11 or CYP4F22 or CYP4F2 or CYP4F8 or CYP4F3
   Evidence: PMID 9799565, 9862787, 11368003
   MetaNetX MNXR103773

11. MAR01111, EC 1.14.13.30
   12-oxo-20-dihydroxy-LTB4 + H+ + NADPH + O2 → 12-oxo-20-trihydroxy-LTB4 + H2O + NADP+  (cytosol)
   Genes: CYP4F11 or CYP4F22 or CYP4F2 or CYP4F8 or CYP4F3
   Evidence: PMID 9799565, 9862787, 11368003
   MetaNetX MNXR103774

12. MAR01114
   12-oxo-20-carboxy-LTB4 + H+ + H2O ⇌ 12-oxo-20-trihydroxy-LTB4  (cytosol)
   Evidence: PMID 9799565, 9862787, 11368003
   MetaNetX MNXR103776

13. MAR01113
   12,20-dioxo-LTB4 + H2O ⇌ 12-oxo-20-dihydroxy-LTB4  (cytosol)
   Evidence: PMID 9799565, 9862787, 11368003
   MetaNetX MNXR103775

14. MAR01119, EC 2.5.1.18
   12-keto-LTB4 + GSH ⇌ 12-oxo-c-LTB3  (cytosol)
   Genes: MGST1 or GSTO2 or GSTP1 or MGST2 or GSTT2 or GSTZ1 or GSTT2B or GSTM1 or GSTM5 or GSTM3 or MGST3 or PTGES or GSTO1 or HPGDS or GSTM4 or GSTA4 or GSTA3 or GSTA5 or GSTK1 or GSTM2 or GSTA1 or GSTA2
   Evidence: PMID 8244977
   MetaNetX MNXR103551

15. MAR01123, EC 1.1.1.184
   10,11-dihydro-12R-hydroxy-LTC4 + NADP+ ⇌ 12-oxo-c-LTB3 + H+ + NADPH  (cytosol)
   Genes: DHRS4 or CBR1 or CBR3
   Evidence: PMID 8244977
   MetaNetX MNXR103552

16. MAR01228, EC 1.3.1.-
   12-keto-LTB4 + H+ + NADH → 10,11-dihydro-12-oxo-LTB4 + NAD+  (cytosol)
   Genes: PTGR1 or HSD17B12 or TECRL
   Evidence: PMID 9862787, 8244977
   MetaNetX MNXR103897 Closed in the default model.

17. MAR01231, EC 1.1.1.184
   10,11-dihydro-12-oxo-LTB4 + H+ + NADPH → 10,11-dihydro-LTB4 + NADP+  (cytosol)
   Genes: DHRS4 or CBR1 or CBR3
   Evidence: PMID 9862787, 8244977
   MetaNetX MNXR103900 Closed in the default model.

18. MAR01234, EC 1.14.13.30
   10,11-dihydro-LTB4 + H+ + NADPH + O2 → 20-OH-10,11-dihydro-LTB4 + H2O + NADP+  (cytosol)
   Genes: CYP4F11 or CYP4F22 or CYP4F2 or CYP4F8 or CYP4F3
   Evidence: PMID 9862787, 8244977
   MetaNetX MNXR103902 Closed in the default model.

19. MAR01236, EC 1.14.13.30
   20-OH-10,11-dihydro-LTB4 + H+ + NADPH + O2 → 10,11-dihydro-20-dihydroxy-LTB4 + H2O + NADP+  (cytosol)
   Genes: CYP4F11 or CYP4F22 or CYP4F2 or CYP4F8 or CYP4F3
   Evidence: PMID 9862787, 8244977
   MetaNetX MNXR103904

20. MAR01238, EC 1.14.13.30
   10,11-dihydro-20-dihydroxy-LTB4 + H+ + NADPH + O2 → 10,11-dihydro-20-trihydroxy-LTB4 + H2O + NADP+  (cytosol)
   Genes: CYP4F11 or CYP4F22 or CYP4F2 or CYP4F8 or CYP4F3
   Evidence: PMID 9862787, 8244977
   MetaNetX MNXR103903

21. MAR01241
   10,11-dihydro-20-trihydroxy-LTB4 ⇌ 20-COOH-10,11-dihydro-LTB4 + H+ + H2O  (cytosol)
   MetaNetX MNXR103905

22. MAR01244, EC 1.1.1.184
   20-COOH-10,11-dihydro-LTB4 + NADP+ → 20-COOH-LTB4 + H+ + NADPH  (cytosol)
   Genes: DHRS4 or CBR1 or CBR3
   Evidence: PMID 9862787, 8847485
   MetaNetX MNXR103987 Closed in the default model.

23. MAR01132, EC 1.2.1.3
   20-COOH-LTB4 + 2 H+ + NADH ⇌ 20-oxo-LTB4 + H2O + NAD+  (cytosol)
   Genes: ALDH3A2 or ALDH2 or ALDH1B1 or ALDH9A1 or ALDH7A1
   Evidence: PMID 9799565, 9862787, 11368003
   MetaNetX MNXR103766

24. MAR01129, EC 1.1.1.1
   20-OH-LTB4 + NAD+ ⇌ 20-oxo-LTB4 + H+ + NADH  (cytosol)
   Genes: ADHFE1 or ADH6 or ADH1A or ADH7 or ADH1B or ADH5 or ADH4 or ADH1C
   Evidence: PMID 9862787, 11368003, 9799565
   MetaNetX MNXR103765

25. MAR01248, EC 6.2.1.3
   20-COOH-LTB4 + ATP + CoA → 20-CoA-20-oxo-LTB4 + AMP + PPi  (cytosol)
   Genes: ACSL4 or ACSBG1 or ACSL3 or ACSBG2 or SLC27A2 or ACSL1 or ACSL6 or ACSL5 or MEIKIN
   Evidence: PMID 9784915
   MetaNetX MNXR103965 Closed in the default model.

26. MAR01263, EC 6.2.1.3
   10,11-dihydro-LTB4-CoA + AMP + PPi ⇌ 10,11-dihydro-LTB4 + ATP + CoA  (cytosol)
   Genes: ACSL4 or ACSBG1 or ACSL3 or ACSBG2 or SLC27A2 or ACSL1 or ACSL6 or ACSL5 or MEIKIN
   Evidence: PMID 9784915
   MetaNetX MNXR103910

27. MAR01285
   10,11-dihydro-12-epi-LTB4 ⇌ 10,11-dihydro-LTB4  (cytosol)
   Evidence: PMID 9862787, 8244977
   MetaNetX MNXR103899

28. MAR01126, EC 1.14.13.30
   H+ + leukotriene B4 + NADPH + O2 → 20-OH-LTB4 + H2O + NADP+  (cytosol)
   Genes: CYP4F11 or CYP4F22 or CYP4F2 or CYP4F8 or CYP4F3
   KEGG R03866; MetaNetX MNXR108486

29. MAR01137, EC 1.14.13.30
   20-OH-LTB4 + H+ + NADPH + O2 → 20-dihydroxy-LTB4 + H2O + NADP+  (cytosol)
   Genes: CYP4F11 or CYP4F22 or CYP4F2 or CYP4F8 or CYP4F3
   Evidence: PMID 9799565, 9862787, 11368003
   KEGG R03866; MetaNetX MNXR103768

30. MAR01139, EC 1.14.13.30
   20-dihydroxy-LTB4 + H+ + NADPH + O2 → 20-trihydroxy-LTB4 + H2O + NADP+  (cytosol)
   Genes: CYP4F11 or CYP4F22 or CYP4F2 or CYP4F8 or CYP4F3
   Evidence: PMID 9799565, 9862787, 11368003
   MetaNetX MNXR103769

31. MAR01081, EC 4.4.1.20
   GSH + leukotriene A4 → leukotriene C4  (cytosol)
   Genes: LTC4S
   Evidence: PMID 8052639, 7937884
   Rhea 17619, 17617; KEGG R03059; MetaNetX MNXR101248

32. MAR04796, EC 2.3.2.2
   H2O + leukotriene C4 → glutamate + LTD4  (cytosol)
   Genes: GGT5 or GGT1 or GGTLC2 or GGT7 or GGT2P or GGT6 or GGTLC3
   Evidence: PMID 1968061
   KEGG R09875; MetaNetX MNXR100134, MNXR108487 Closed in the default model.

33. MAR01092
   H2O + leukotriene A4 → 12-epi-LTB4  (cytosol)

34. MAR01096, EC 1.13.11.31, 1.13.11.34
   H+ + leukotriene A4 + NADPH + O2 → 5,6-epoxytetraene + H2O + NADP+  (nucleus)
   Genes: ALOX5 or ALOX12
   Evidence: PMID 10224163, 9870464, 11323741
   MetaNetX MNXR103781 Closed in the default model.

35. MAR01098, EC 1.1.1.-
   13,14-dihydro-15-oxo-lipoxin A4 + NADP+ ⇌ 15-oxo-lipoxin A4 + H+ + NADPH  (cytosol)
   Genes: HSD17B14 or HSD3B7 or DHRS2 or HTATIP2 or RDH10 or MDH1B or RDH12 or CBR4 or CTBP1 or RDH13 or BDH2 or HSD11B1L or SDR9C7 or SDR16C5 or HSD11B2 or SDR42E2 or SDR42E1 or WWOX or AKR1C1 or ADH5 or AKR1B10 or HSD17B11 or AKR1C4 or HSD17B8 or AKR1B15 or RDH14
   Evidence: PMID 10837478
   MetaNetX MNXR103587

36. MAR01097, EC 1.1.1.141
   15-oxo-lipoxin A4 + H+ + NADH ⇌ lipoxin A4 + NAD+  (cytosol)
   Genes: HPGD

37. MAR01099, EC 1.1.1.141
   13,14-dihydro-15-oxo-lipoxin A4 + H+ + NADPH ⇌ 13,14-dihydro-lipoxin A4 + NADP+  (cytosol)
   Genes: HPGD

38. MAR01101, EC 1.1.1.184
   leukotriene B4 + NAD+ → 12-keto-LTB4 + H+ + NADH  (mitochondria)
   Genes: DHRS4 or CBR1 or CBR3
   Evidence: PMID 9862787, 11368003, 9799565
   KEGG R03863; MetaNetX MNXR103764, MNXR108484 Closed in the default model.

39. MAR01120, EC 2.5.1.18
   12-keto-LTB4 + GSH ⇌ 12-oxo-c-LTB3  (mitochondria)
   Genes: MGST1 or GSTO2 or GSTP1 or MGST2 or GSTT2 or GSTZ1 or GSTT2B or GSTM1 or GSTM5 or GSTM3 or MGST3 or PTGES or GSTO1 or HPGDS or GSTM4 or GSTA4 or GSTA3 or GSTA5 or GSTK1 or GSTM2 or GSTA1 or GSTA2
   Evidence: PMID 8244977
   MetaNetX MNXR103551

40. MAR01124, EC 1.1.1.184
   10,11-dihydro-12R-hydroxy-LTC4 + NADP+ ⇌ 12-oxo-c-LTB3 + H+ + NADPH  (mitochondria)
   Genes: DHRS4 or CBR1 or CBR3
   Evidence: PMID 8244977
   MetaNetX MNXR103552

41. MAR01229, EC 1.3.1.-
   12-keto-LTB4 + H+ + NADH → 10,11-dihydro-12-oxo-LTB4 + NAD+  (mitochondria)
   Genes: PTGR1 or HSD17B12 or TECRL
   Evidence: PMID 9862787, 8244977
   MetaNetX MNXR103898 Closed in the default model.

42. MAR01232, EC 1.1.1.184
   10,11-dihydro-12-oxo-LTB4 + H+ + NADPH → 10,11-dihydro-LTB4 + NADP+  (mitochondria)
   Genes: DHRS4 or CBR1 or CBR3
   Evidence: PMID 9862787, 8244977
   MetaNetX MNXR103901 Closed in the default model.

43. MAR01102, EC 1.1.1.184
   leukotriene B4 + NADP+ → 12-keto-LTB4 + H+ + NADPH  (mitochondria)
   Genes: DHRS4 or CBR1 or CBR3
   Evidence: PMID 7929234, 1326548
   KEGG R03864; MetaNetX MNXR103916, MNXR108485

44. MAR01103, EC 1.1.1.184
   leukotriene B4 + NAD+ → 12-keto-LTB4 + H+ + NADH  (endoplasmic reticulum)
   Genes: DHRS4 or CBR1 or CBR3
   Evidence: PMID 9862787, 11368003, 9799565
   KEGG R03863; MetaNetX MNXR103764, MNXR108484

45. MAR01108, EC 1.14.13.30
   12-keto-LTB4 + H+ + NADPH + O2 → 12-oxo-20-hydroxy-LTB4 + H2O + NADP+  (endoplasmic reticulum)
   Genes: CYP4F11 or CYP4F22 or CYP4F2 or CYP4F8 or CYP4F3
   Evidence: PMID 9799565, 9862787, 11368003
   MetaNetX MNXR103772

46. MAR01110, EC 1.14.13.30
   12-oxo-20-hydroxy-LTB4 + H+ + NADPH + O2 → 12-oxo-20-dihydroxy-LTB4 + H2O + NADP+  (endoplasmic reticulum)
   Genes: CYP4F11 or CYP4F22 or CYP4F2 or CYP4F8 or CYP4F3
   Evidence: PMID 9799565, 9862787, 11368003
   MetaNetX MNXR103773

47. MAR01112, EC 1.14.13.30
   12-oxo-20-dihydroxy-LTB4 + H+ + NADPH + O2 → 12-oxo-20-trihydroxy-LTB4 + H2O + NADP+  (endoplasmic reticulum)
   Genes: CYP4F11 or CYP4F22 or CYP4F2 or CYP4F8 or CYP4F3
   Evidence: PMID 9799565, 9862787, 11368003
   MetaNetX MNXR103774

48. MAR01115
   12-oxo-20-carboxy-LTB4 + H+ + H2O ⇌ 12-oxo-20-trihydroxy-LTB4  (endoplasmic reticulum)
   Evidence: PMID 9799565, 9862787, 11368003

49. MAR01121, EC 2.5.1.18
   12-keto-LTB4 + GSH ⇌ 12-oxo-c-LTB3  (endoplasmic reticulum)
   Genes: MGST1 or GSTO2 or GSTP1 or MGST2 or GSTT2 or GSTZ1 or GSTT2B or GSTM1 or GSTM5 or GSTM3 or MGST3 or PTGES or GSTO1 or HPGDS or GSTM4 or GSTA4 or GSTA3 or GSTA5 or GSTK1 or GSTM2 or GSTA1 or GSTA2
   Evidence: PMID 8244977
   MetaNetX MNXR103551

50. MAR01105, EC 1.1.1.184
   leukotriene B4 + NADP+ → 12-keto-LTB4 + H+ + NADPH  (peroxisome)
   Genes: DHRS4 or CBR1 or CBR3
   Evidence: PMID 7929234, 1326548
   KEGG R03864; MetaNetX MNXR103916, MNXR108485

51. MAR01122, EC 2.5.1.18
   12-keto-LTB4 + GSH ⇌ 12-oxo-c-LTB3  (peroxisome)
   Genes: MGST1 or GSTO2 or GSTP1 or MGST2 or GSTT2 or GSTZ1 or GSTT2B or GSTM1 or GSTM5 or GSTM3 or MGST3 or PTGES or GSTO1 or HPGDS or GSTM4 or GSTA4 or GSTA3 or GSTA5 or GSTK1 or GSTM2 or GSTA1 or GSTA2
   Evidence: PMID 8244977
   MetaNetX MNXR103551

52. MAR01125, EC 1.1.1.184
   10,11-dihydro-12R-hydroxy-LTC4 + NADP+ ⇌ 12-oxo-c-LTB3 + H+ + NADPH  (peroxisome)
   Genes: DHRS4 or CBR1 or CBR3
   Evidence: PMID 8244977
   MetaNetX MNXR103552

53. MAR01230, EC 1.3.1.-
   12-keto-LTB4 + H+ + NADH → 10,11-dihydro-12-oxo-LTB4 + NAD+  (peroxisome)
   Genes: PTGR1 or HSD17B12 or TECRL
   Evidence: PMID 9862787, 8244977
   MetaNetX MNXR103898

54. MAR01233, EC 1.1.1.184
   10,11-dihydro-12-oxo-LTB4 + H+ + NADPH → 10,11-dihydro-LTB4 + NADP+  (peroxisome)
   Genes: DHRS4 or CBR1 or CBR3
   Evidence: PMID 9862787, 8244977
   MetaNetX MNXR103901 Closed in the default model.

55. MAR01282, EC 1.1.1.184
   10,11-dihydro-12-epi-LTB4 + NADP+ ⇌ 10,11-dihydro-12-oxo-LTB4 + H+ + NADPH  (peroxisome)
   Genes: DHRS4 or CBR1 or CBR3

56. MAR01106, EC 1.1.1.184
   leukotriene B4 + NAD+ → 12-keto-LTB4 + H+ + NADH  (peroxisome)
   Genes: DHRS4 or CBR1 or CBR3
   Evidence: PMID 9862787, 11368003, 9799565
   KEGG R03863; MetaNetX MNXR103764, MNXR108484 Closed in the default model.

57. MAR01116, EC 1.1.1.184
   12-oxo-10,11-dihydro-20-COOH-LTB4 + NADP+ ⇌ 12-oxo-20-carboxy-LTB4 + H+ + NADPH  (cytosol)
   Genes: DHRS4 or CBR1 or CBR3
   Evidence: PMID 8244977, 9862787
   MetaNetX MNXR103986

58. MAR01117, EC 1.1.1.184
   12-oxo-10,11-dihydro-20-COOH-LTB4 + NADP+ ⇌ 12-oxo-20-carboxy-LTB4 + H+ + NADPH  (endoplasmic reticulum)
   Genes: DHRS4 or CBR1 or CBR3
   Evidence: PMID 8244977, 9862787
   MetaNetX MNXR103986

59. MAR01127, EC 1.14.13.30
   H+ + leukotriene B4 + NADPH + O2 → 20-OH-LTB4 + H2O + NADP+  (mitochondria)
   Genes: CYP4F11 or CYP4F22 or CYP4F2 or CYP4F8 or CYP4F3
   KEGG R03866; MetaNetX MNXR108486 Closed in the default model.

60. MAR01130, EC 1.1.1.1
   20-OH-LTB4 + NAD+ → 20-oxo-LTB4 + H+ + NADH  (mitochondria)
   Genes: ADHFE1 or ADH6 or ADH1A or ADH7 or ADH1B or ADH5 or ADH4 or ADH1C
   Evidence: PMID 9862787, 11368003, 9799565
   MetaNetX MNXR103765 Closed in the default model.

61. MAR01128, EC 1.14.13.30
   H+ + leukotriene B4 + NADPH + O2 → 20-OH-LTB4 + H2O + NADP+  (endoplasmic reticulum)
   Genes: CYP4F11 or CYP4F22 or CYP4F2 or CYP4F8 or CYP4F3
   KEGG R03866; MetaNetX MNXR108486 Closed in the default model.

62. MAR01131, EC 1.1.1.1
   20-OH-LTB4 + NAD+ → 20-oxo-LTB4 + H+ + NADH  (endoplasmic reticulum)
   Genes: ADHFE1 or ADH6 or ADH1A or ADH7 or ADH1B or ADH5 or ADH4 or ADH1C
   Evidence: PMID 9862787, 11368003, 9799565
   MetaNetX MNXR103765 Closed in the default model.

63. MAR01138, EC 1.14.13.30
   20-OH-LTB4 + H+ + NADPH + O2 → 20-dihydroxy-LTB4 + H2O + NADP+  (endoplasmic reticulum)
   Genes: CYP4F11 or CYP4F22 or CYP4F2 or CYP4F8 or CYP4F3
   Evidence: PMID 9799565, 9862787, 11368003
   KEGG R03866; MetaNetX MNXR103768 Closed in the default model.

64. MAR01136
   20-dihydroxy-LTB4 → 20-oxo-LTB4 + H2O  (endoplasmic reticulum)
   Evidence: PMID 9799565, 9862787, 11368003
   MetaNetX MNXR103771 Closed in the default model.

65. MAR01140, EC 1.14.13.30
   20-dihydroxy-LTB4 + H+ + NADPH + O2 → 20-trihydroxy-LTB4 + H2O + NADP+  (endoplasmic reticulum)
   Genes: CYP4F11 or CYP4F22 or CYP4F2 or CYP4F8 or CYP4F3
   Evidence: PMID 9799565, 9862787, 11368003
   MetaNetX MNXR103769 Closed in the default model.

66. MAR01134, EC 1.2.1.3
   20-COOH-LTB4 + 2 H+ + NADH → 20-oxo-LTB4 + H2O + NAD+  (endoplasmic reticulum)
   Genes: ALDH3A2 or ALDH2 or ALDH1B1 or ALDH9A1 or ALDH7A1
   Evidence: PMID 9799565, 9862787, 11368003
   MetaNetX MNXR103766 Closed in the default model.

67. MAR01142
   20-COOH-LTB4 + H+ + H2O → 20-trihydroxy-LTB4  (endoplasmic reticulum)
   Evidence: PMID 9799565, 9862787, 11368003
   MetaNetX MNXR103770 Closed in the default model.

68. MAR01146, EC 1.1.1.184
   5-oxo-6-trans-LTB4 + H+ + NADPH ⇌ 6-trans-LTB4 + NADP+  (cytosol)
   Genes: DHRS4 or CBR1 or CBR3
   Evidence: PMID 9694844
   MetaNetX MNXR103868

69. MAR01147, EC 1.1.1.184
   5-oxo-6-trans-LTB4 + H+ + NADPH ⇌ 6-trans-LTB4 + NADP+  (mitochondria)
   Genes: DHRS4 or CBR1 or CBR3
   Evidence: PMID 9694844
   MetaNetX MNXR103869

70. MAR01148, EC 1.1.1.184
   5-oxo-6-trans-LTB4 + H+ + NADPH ⇌ 6-trans-LTB4 + NADP+  (peroxisome)
   Genes: DHRS4 or CBR1 or CBR3
   Evidence: PMID 9694844
   MetaNetX MNXR103869

71. MAR01149
   5-oxo-6-trans-LTB4 + H+ + NADPH ⇌ 6,7-dihydro-5-oxo-LTB4 + NADP+  (cytosol)
   Genes: CYP3A43 or CYP2D6 or CYP3A5 or CYP2C18 or CYP2E1 or CYP2J2 or CYP19A1 or CYP1B1 or CYP2C9 or CYP2C8 or CYP1A1 or CYP1A2 or CYP4B1 or CYP2U1 or CYP3A4 or CYP3A7 or CYP2S1 or CYP4F11 or CYP4Z1 or CYP4F12 or CYP4X1 or CYP4F8 or CYP2B6 or CYP2F1 or CYP2A13 or CYP2A7 or CYP2A6 or CYP3A7-CYP3A51P
   MetaNetX MNXR103870

72. MAR01153, EC 1.14.14.1
   6,7-dihydro-5-oxo-LTB4 + H+ + NADPH ⇌ 6,7-dihydro-LTB4 + NADP+  (cytosol)
   Genes: CYP3A43 or CYP2D6 or CYP3A5 or CYP2C18 or CYP2E1 or CYP2J2 or CYP19A1 or CYP1B1 or CYP2C9 or CYP2C8 or CYP1A1 or CYP1A2 or CYP4B1 or CYP2U1 or CYP3A4 or CYP3A7 or CYP2C19 or CYP2S1 or CYP4F11 or CYP4Z1 or CYP4F12 or CYP4X1 or CYP4F8 or CYP2B6 or CYP2F1 or CYP2A13 or CYP2A7 or CYP2A6 or CYP3A7-CYP3A51P
   Evidence: PMID 9694844
   MetaNetX MNXR103871

73. MAR01157, EC 6.2.1.3
   5-oxo-12(R)-hydroxy-eicosa-(8E,10E,14Z)-trienoyl-CoA + AMP + PPi ⇌ 6,7-dihydro-5-oxo-LTB4 + ATP + CoA  (cytosol)
   Genes: ACSL4 or ACSBG1 or ACSL3 or ACSBG2 or SLC27A2 or ACSL1 or ACSL6 or ACSL5 or MEIKIN
   Evidence: PMID 9784915
   MetaNetX MNXR103873

74. MAR01150
   5-oxo-6-trans-LTB4 + H+ + NADPH ⇌ 6,7-dihydro-5-oxo-LTB4 + NADP+  (mitochondria)
   Genes: CYP3A43 or CYP2D6 or CYP3A5 or CYP2C18 or CYP2E1 or CYP2J2 or CYP19A1 or CYP1B1 or CYP2C9 or CYP2C8 or CYP1A1 or CYP1A2 or CYP4B1 or CYP2U1 or CYP3A4 or CYP3A7 or CYP2S1 or CYP4F11 or CYP4Z1 or CYP4F12 or CYP4X1 or CYP4F8 or CYP2B6 or CYP2F1 or CYP2A13 or CYP2A7 or CYP2A6 or CYP3A7-CYP3A51P
   MetaNetX MNXR103870

75. MAR01154, EC 1.14.14.1
   6,7-dihydro-5-oxo-LTB4 + H+ + NADPH ⇌ 6,7-dihydro-LTB4 + NADP+  (mitochondria)
   Genes: CYP3A43 or CYP2D6 or CYP3A5 or CYP2C18 or CYP2E1 or CYP2J2 or CYP19A1 or CYP1B1 or CYP2C9 or CYP2C8 or CYP1A1 or CYP1A2 or CYP4B1 or CYP2U1 or CYP3A4 or CYP3A7 or CYP2C19 or CYP2S1 or CYP4F11 or CYP4Z1 or CYP4F12 or CYP4X1 or CYP4F8 or CYP2B6 or CYP2F1 or CYP2A13 or CYP2A7 or CYP2A6 or CYP3A7-CYP3A51P
   Evidence: PMID 9694844

76. MAR01151
   5-oxo-6-trans-LTB4 + H+ + NADPH ⇌ 6,7-dihydro-5-oxo-LTB4 + NADP+  (endoplasmic reticulum)
   Genes: CYP3A43 or CYP2D6 or CYP3A5 or CYP2C18 or CYP2E1 or CYP2J2 or CYP19A1 or CYP1B1 or CYP2C9 or CYP2C8 or CYP1A1 or CYP1A2 or CYP4B1 or CYP2U1 or CYP3A4 or CYP3A7 or CYP2S1 or CYP4F11 or CYP4Z1 or CYP4F12 or CYP4X1 or CYP4F8 or CYP2B6 or CYP2F1 or CYP2A13 or CYP2A7 or CYP2A6 or CYP3A7-CYP3A51P
   MetaNetX MNXR103870

77. MAR01155, EC 1.14.14.1
   6,7-dihydro-5-oxo-LTB4 + H+ + NADPH ⇌ 6,7-dihydro-LTB4 + NADP+  (endoplasmic reticulum)
   Genes: CYP3A43 or CYP2D6 or CYP3A5 or CYP2C18 or CYP2E1 or CYP2J2 or CYP19A1 or CYP1B1 or CYP2C9 or CYP2C8 or CYP1A1 or CYP1A2 or CYP4B1 or CYP2U1 or CYP3A4 or CYP3A7 or CYP2C19 or CYP2S1 or CYP4F11 or CYP4Z1 or CYP4F12 or CYP4X1 or CYP4F8 or CYP2B6 or CYP2F1 or CYP2A13 or CYP2A7 or CYP2A6 or CYP3A7-CYP3A51P
   Evidence: PMID 9694844
   MetaNetX MNXR103871

78. MAR01152
   5-oxo-6-trans-LTB4 + H+ + NADPH ⇌ 6,7-dihydro-5-oxo-LTB4 + NADP+  (peroxisome)
   Genes: CYP3A43 or CYP2D6 or CYP3A5 or CYP2C18 or CYP2E1 or CYP2J2 or CYP19A1 or CYP1B1 or CYP2C9 or CYP2C8 or CYP1A1 or CYP1A2 or CYP4B1 or CYP2U1 or CYP3A4 or CYP3A7 or CYP2S1 or CYP4F11 or CYP4Z1 or CYP4F12 or CYP4X1 or CYP4F8 or CYP2B6 or CYP2F1 or CYP2A13 or CYP2A7 or CYP2A6 or CYP3A7-CYP3A51P
   MetaNetX MNXR103870

79. MAR01156, EC 1.14.14.1
   6,7-dihydro-5-oxo-LTB4 + H+ + NADPH ⇌ 6,7-dihydro-LTB4 + NADP+  (peroxisome)
   Genes: CYP3A43 or CYP2D6 or CYP3A5 or CYP2C18 or CYP2E1 or CYP2J2 or CYP19A1 or CYP1B1 or CYP2C9 or CYP2C8 or CYP1A1 or CYP1A2 or CYP4B1 or CYP2U1 or CYP3A4 or CYP3A7 or CYP2C19 or CYP2S1 or CYP4F11 or CYP4Z1 or CYP4F12 or CYP4X1 or CYP4F8 or CYP2B6 or CYP2F1 or CYP2A13 or CYP2A7 or CYP2A6 or CYP3A7-CYP3A51P
   Evidence: PMID 9694844

80. MAR01158, EC 6.2.1.3
   5-oxo-12(R)-hydroxy-eicosa-(8E,10E,14Z)-trienoyl-CoA + AMP + PPi → 6,7-dihydro-5-oxo-LTB4 + ATP + CoA  (mitochondria)
   Genes: ACSL4 or ACSBG1 or ACSL3 or ACSBG2 or SLC27A2 or ACSL1 or ACSL6 or ACSL5 or MEIKIN
   Evidence: PMID 9784915
   MetaNetX MNXR103874 Closed in the default model.

81. MAR01159, EC 6.2.1.3
   5-oxo-12(R)-hydroxy-eicosa-(8E,10E,14Z)-trienoyl-CoA + AMP + PPi → 6,7-dihydro-5-oxo-LTB4 + ATP + CoA  (endoplasmic reticulum)
   Genes: ACSL4 or ACSBG1 or ACSL3 or ACSBG2 or SLC27A2 or ACSL1 or ACSL6 or ACSL5 or MEIKIN
   Evidence: PMID 9784915
   MetaNetX MNXR103874 Closed in the default model.

82. MAR01160, EC 6.2.1.3
   5-oxo-12(R)-hydroxy-eicosa-(8E,10E,14Z)-trienoyl-CoA + AMP + PPi → 6,7-dihydro-5-oxo-LTB4 + ATP + CoA  (peroxisome)
   Genes: ACSL4 or ACSBG1 or ACSL3 or ACSBG2 or SLC27A2 or ACSL1 or ACSL6 or ACSL5 or MEIKIN
   Evidence: PMID 9784915
   MetaNetX MNXR103874 Closed in the default model.